DNA replication - Sulfitobacter sp. CB2047
KEGG pathway sulb03030
Organism: Sulfitobacter sp. CB2047 (Prokaryotes > Bacteria > Alphaproteobacteria > Sulfitobacter)
The steps and any description are KEGG's general ones. This genome's genes are matched to them by orthology.
Only part of this genome's gene assignments is listed here.
Class: Genetic Information Processing > Replication and repair

## Genes
  ligA (IV89_001833): DNA ligase (NAD+) [K01972; EC 6.5.1.2]
  polA (IV89_000527): DNA polymerase I [K02335; EC 2.7.7.7]
  dnaE (IV89_002553): DNA polymerase III subunit alpha [K02337; EC 2.7.7.7]
  rnhA (IV89_000821): ribonuclease HI [K03469; EC 3.1.26.4]
